AGORA2 Staphylococcus aureus subsp aureus USA300 TCH959: Pyrimidine catabolism
Organism: Staphylococcus aureus subsp aureus USA300 TCH959
10 reactions and 4 genes.

reaction | equation | compartment | EC | gene rule | PMID
DCMP Deaminase | dCMP + H2O + H+ ⇌ dUMP + Ammonium | cytosol | 3.5.4.12 | HMPREF0776_RS05695 | -
5-Nucleotidase (dUMP) | dUMP + H2O → Deoxyuridine + phosphate | cytosol | 3.1.3.5, 3.1.3.89 | HMPREF0776_RS10225 | -
5-Nucleotidase (UMP) | H2O + UMP → phosphate + Uridine | cytosol | 3.1.3.5 | HMPREF0776_RS10225 | -
Pyrimidine-Nucleoside Phosphorylase (Uracil) | phosphate + Uridine ⇌ alpha-D-Ribose 1-phosphate + uracil | cytosol | 2.4.2.2, 2.4.2.3 | HMPREF0776_RS13510 | -
pyrimidine nucleoside phosphorylase cytosine | cytosine + alpha-D-Ribose 1-phosphate ⇌ Cytidine + phosphate | cytosol | 2.4.2.2 | HMPREF0776_RS13510 | -
Cytidine Deaminase | Cytidine + H2O + H+ → Ammonium + Uridine | cytosol | 3.5.4.5 | HMPREF0776_RS05595 | -
5-Nucleotidase (dCMP) | dCMP + H2O → Deoxycytidine + phosphate | cytosol | 3.1.3.5, 3.1.3.89 | HMPREF0776_RS10225 | -
Deoxycytidine Deaminase | Deoxycytidine + H2O + H+ → Deoxyuridine + Ammonium | cytosol | 3.5.4.5 | HMPREF0776_RS05595 | -
5-Nucleotidase (CMP) | CMP + H2O → Cytidine + phosphate | cytosol | 3.1.3.5, 3.1.3.91 | HMPREF0776_RS10225 | -
5-Nucleotidase (dTMP) | dTMP + H2O → phosphate + Thymidine | cytosol | 3.1.3.35, 3.1.3.5, 3.1.3.89 | HMPREF0776_RS10225 | -